Beta-alanine metabolism in Escherichia coli KTE95
Subsystem of AGORA2 Escherichia coli KTE95, a genome-scale metabolic model of Escherichia coli KTE95, version 2.01. It holds 8 reactions and 24 genes.

reaction | equation | compartment | EC | gene rule | PMID
Aminobutyraldehyde Dehydrogenase | 4-Aminobutanal + H2O + NAD+ => 4-Aminobutanoate + 2 H+ + NADH | cytosol | 1.2.1.-, 1.2.1.19, 1.2.1.3 | (WP_000153502.1 or WP_000115926.1 or WP_001075682.1 or WP_001306609.1) or WGY_RS15770 or (WP_001289165.1 or WGY_RS05200 or WP_000799946.1) or WGY_RS15895 | -
4-Aminobutyraldehyde:nad[c]+ oxidoreductase | 4-Aminobutanal + H2O + NADP+ <=> 4-Aminobutanoate + 2 H+ + NADPH | cytosol | 1.2.1.3 | WP_001075682.1 or WP_001306609.1 or WP_000115926.1 or WP_000153502.1 | -
Aspartate 1-Decarboxylase | L-aspartate + H+ => beta-alanine + CO2 | cytosol | 4.1.1.11, 4.1.1.15 | (WP_000621515.1 or WGY_RS22435) or (WGY_RS04710 or WGY_RS15505) or (WP_000978644.1 or WP_001295380.1) | -
beta-Alanyl-N(pai)-methyl-L-histidine hydrolase | Anserine + H2O <=> 3-Methylhistidine + beta-alanine | cytosol | - | WP_000444561.1 | -
N-(D-1-carboxyethyl)-beta-alanine:NAD+ oxidoreductase(beta-alanine-forming) | beta-Alanopine + H2O + NAD+ <=> beta-alanine + H+ + NADH + Pyruvate | cytosol | - | WP_000624375.1 or WGY_RS23215 or WGY_RS22830 | -
N-Acetyl-beta-alanine amidohydrolase | H2O + N-Acetyl-beta-alanine <=> Acetate + beta-alanine | cytosol | - | WP_000271154.1 or WP_001544957.1 or WGY_RS19555 | -
beta-Alanyl-CoA cmmonia-lyase | beta-Alanyl-CoA <=> H+ + Ammonium + acryloyl-CoA(4-) | cytosol | - | WGY_RS02380 or WP_001230077.1 | -
Beta-Aminopropion Aldehyde:NAD+ Oxidoreductase | beta-Aminopropion aldehyde + H2O + NAD+ => beta-alanine + 2 H+ + NADH | cytosol | - | (WP_000115926.1 or WP_000153502.1 or WP_001306609.1 or WP_001075682.1) or WGY_RS15895 | -